Aminosugar metabolism in Enterococcus faecium TX0133B
Subsystem of AGORA2 Enterococcus faecium TX0133B, a genome-scale metabolic model of Enterococcus faecium TX0133B, version 2.01. It holds 15 reactions and 19 genes.

reaction | equation | compartment | EC | gene rule | PMID
ACGAMK: N-Acetylglucosamine Kinase | N-acetyl-D-glucosamine + ATP => N-acetyl-D-glucosamine 6-phosphate(2-) + ADP + H+ | cytosol | 2.7.1.59 | - | -
ACGAMPM: Phosphoacetylglucosamine Mutase | N-acetyl-D-glucosamine 6-phosphate(2-) <=> N-Acetyl-D-glucosamine 1-phosphate | cytosol | 5.4.2.3 | HMPREF9526_RS00835 or deoB [WP_002289199.1] | -
UAGDP: UDP-N-Acetylglucosamine Diphosphorylase | N-Acetyl-D-glucosamine 1-phosphate + H+ + UTP => Diphosphate + UDP-N-acetyl-alpha-D-glucosamine(2-) | cytosol | 2.7.7.23 | 749524.3.769_5_4.peg | -
UAG2E: UDP-N-acetylglucosamine 2-epimerase | UDP-N-acetyl-alpha-D-glucosamine(2-) <=> UDP-N-acetyl-D-mannosamine | cytosol | 5.1.3.14 | - | -
UACMAMAT: beta-1,4-N-acetylmannosaminyltransferase | UDP-N-acetyl-D-mannosamine + Undecaprenyl diphospho N-acetyl-glucosamine <=> N-Acetyl-beta-D-mannosaminyl-1,4-N-acetyl-D- glucosaminyldiphosphoundecaprenol + H+ + UDP | cytosol | 2.4.1.187 | - | -
UAG4E: UDP-N-Acetylglucosamine 4-Epimerase | UDP-N-acetyl-alpha-D-glucosamine(2-) <=> UDP-N-acetyl-D-galactosamine(2-) | cytosol | 5.1.3.7 | HMPREF9526_RS08710 or HMPREF9526_RS05810 | -
UAGCVT_r: UDP-N-acetylglucosamine 1-carboxyvinyltransferase (EC 2.5.1.7) | Phosphoenolpyruvate + UDP-N-acetyl-alpha-D-glucosamine(2-) <=> phosphate + UDP-N-acetyl-3-O-(1-carboxyvinyl)-D-glucosamine | cytosol | 2.5.1.7 | WP_002289003.1 or E6A31_RS03120 [WP_002294056.1] or HMPREF9526_RS09635 or HMPREF9526_RS13205 | -
AGDC: N-Acetylglucosamine-6-Phosphate Deacetylase | N-acetyl-D-glucosamine 6-phosphate(2-) + H2O => Acetate + D-Glucosamine 6-phosphate | cytosol | 3.5.1.25 | nagA [WP_002289803.1] or HMPREF9526_RS08890 | -
G6PDA: Glucosamine-6-Phosphate Deaminase | D-Glucosamine 6-phosphate + H2O => D-Fructose 6-phosphate + Ammonium | cytosol | 3.5.99.6 | nagB [WP_002287787.1] or HMPREF9526_RS03955 | -
GF6PTA: Glutamine-Fructose-6-Phosphate Transaminase | D-Fructose 6-phosphate + L-glutamine => D-Glucosamine 6-phosphate + L-glutamate | cytosol | 2.6.1.16 | 749524.3.844.peg | -
AMANAPEr: N-acetylmannosamine 6-phosphate epimerase | N-acetyl-D-mannosamine 6-phosphate(2-) <=> N-acetyl-D-glucosamine 6-phosphate(2-) | cytosol | 5.1.3.9 | HMPREF9526_RS11590 or WP_002296684.1 | -
ACNAMS: N-acetylneuraminate synthase | N-acetyl-D-mannosamine + H2O + Phosphoenolpyruvate => N-acetylneuraminate + phosphate | cytosol | 2.5.1.56, 4.1.3.19 | metK [WP_002289731.1] | -
AMANK: N-Acetyl-D-Mannosamine Kinase | N-acetyl-D-mannosamine + ATP => N-acetyl-D-mannosamine 6-phosphate(2-) + ADP + H+ | cytosol | 2.7.1.60 | HMPREF9526_RS09615 or WP_002296582.1 | -
ACNAM9PL: N-Acetylneuraminate 9-Phosphate Pyruvate-Lyase (Pyruvate-Phosphorylating) | N-acetyl-D-mannosamine 6-phosphate(2-) + H2O + Phosphoenolpyruvate => N-Acetylneuraminate 9-phosphate + phosphate | cytosol | 2.5.1.57 | metK [WP_002289731.1] | -
G4E: UDPglucosamine 4-epimerase | UDP-glucosamine <=> UDP-galactosamine | cytosol | - | HMPREF9526_RS08710 or HMPREF9526_RS05810 | -

Genes: HMPREF9526_RS00835, deoB, metK, nagA, HMPREF9526_RS08890, HMPREF9526_RS11590, WP_002296684.1, HMPREF9526_RS09615, WP_002296582.1, HMPREF9526_RS08710, HMPREF9526_RS05810, nagB, HMPREF9526_RS03955, 749524.3.844.peg, WP_002289003.1, E6A31_RS03120, HMPREF9526_RS09635, HMPREF9526_RS13205, 749524.3.769_5_4.peg